KBase model GCF_000007485.1: Exchange and demand reactions
Organism: Tropheryma whipplei str. Twist
45 reactions.

Boundary reactions, extracellular space, leaves the system: CO2; Gly-Gln; Gly-Tyr; Gly-Phe; ala-L-asp-L; Gly-Leu; Gly-Cys; Thiamin; ala-L-glu-L; L-Isoleucine; gly-glu-L; met-L-ala-L; Ala-His; Gly-Met; L-Leucine; Cys-Gly; ala-L-Thr-L; Ala-Gln; L-Valine; Cd2+; gly-pro-L; L-alanylglycine; Ala-Leu; BIOT; gly-asn-L; gly-asp-L; L-Arabinose.
Boundary reactions, extracellular space, both ways: Co2+; Mg; Zn2+; Mn2+; Cl-; fe3; D-Glucose; NH3; Na+; Phosphate; Ca2+; K+; O2; H+; H2O; Sulfate; Cu2+.
Boundary reactions, cytosol, leaves the system: Biomass.